output_pathwaytools_IAI1 (PaulineGHG/aucomana): pentose phosphate pathway (non-oxidative branch) II
Organism: an organism or community that the file does not name
5 reactions and 6 genes.

- D-sedoheptulose 1,7-bisphosphate <=> glycerone phosphate + D-erythrose 4-phosphate in the cytosol. fructose-bisphosphate aldolase class I, encoded by (ECIAI1_2171) or (ECIAI1_3045).
- D-erythrose 4-phosphate + D-xylulose 5-phosphate <=> β-D-fructofuranose 6-phosphate + D-glyceraldehyde 3-phosphate in the cytosol. transketolase 2, thiamin-binding, encoded by (ECIAI1_3060) or (ECIAI1_2513).
- D-sedoheptulose 7-phosphate + D-glyceraldehyde 3-phosphate <=> D-ribose 5-phosphate + D-xylulose 5-phosphate in the cytosol. transketolase 2, thiamin-binding, encoded by (ECIAI1_3060) or (ECIAI1_2513).
- D-ribose 5-phosphate <=> D-ribulose 5-phosphate in the cytosol. ribose 5-phosphate isomerase, constitutive, encoded by ECIAI1_3034.
- D-ribulose 5-phosphate <=> D-xylulose 5-phosphate in the cytosol. D-ribulose-5-phosphate 3-epimerase, encoded by ECIAI1_3524.